A KEGG organism pathway
Organism: Klebsiella pneumoniae subsp. pneumoniae KPNIH10 (Prokaryotes > Bacteria > Enterobacteria > Klebsiella)
Genes are placed on KEGG's reference pathway by orthology. The organism may not use every step.

## Reactions
- 2,5-Dichloro-carboxymethylenebut-2-en-4-olide => 2,5-Dichloro-4-oxohex-2-enedioate. 2,5-Dichloro-carboxymethylenebut-2-en-4-olide + H2O <=> 2,5-Dichloro-4-oxohex-2-enedioate (R06835, EC 3.1.1.45). Catalysed by carboxymethylenebutenolidase: KPNIH10_00915.
- cis-2-Chloro-4-carboxymethylenebut-2-en-1,4-olide => 2-Chloromaleylacetate. cis-2-Chloro-4-carboxymethylenebut-2-en-1,4-olide + H2O <=> 2-Chloromaleylacetate (R05511, EC 3.1.1.45). Catalysed by carboxymethylenebutenolidase: KPNIH10_00915.
- trans-4-Carboxymethylenebut-2-en-4-olide => 2-Maleylacetate. trans-4-Carboxymethylenebut-2-en-4-olide + H2O <=> 2-Maleylacetate (R06838, EC 3.1.1.45). Catalysed by carboxymethylenebutenolidase: KPNIH10_00915.
- 4-Chlorocatechol => 3-Chloro-cis,cis-muconate. 4-Chlorocatechol + Oxygen <=> 3-Chloro-cis,cis-muconate (R04258, EC 1.13.11.1). Catalysed by catechol 1,2-dioxygenase: KPNIH10_14060.
- cis-4-Carboxymethylenebut-2-en-4-olide => 2-Maleylacetate. cis-4-Carboxymethylenebut-2-en-4-olide + H2O <=> 2-Maleylacetate (R03893, EC 3.1.1.45). Catalysed by carboxymethylenebutenolidase: KPNIH10_00915.
- 3-Chloro-cis,cis-muconate => Protoanemonin. 3-Chloro-cis,cis-muconate <=> Protoanemonin + Hydrochloric acid + CO2 (R05390, EC 5.5.1.1). Catalysed by muconate cycloisomerase: KPNIH10_14070.
- Protoanemonin => cis-Acetylacrylate. Protoanemonin + H2O <=> cis-Acetylacrylate (R05510, EC 3.1.1.45). Catalysed by carboxymethylenebutenolidase: KPNIH10_00915.
- Tetrachlorocatechol => Tetrachloro-cis,cis-muconate. Tetrachlorocatechol + Oxygen <=> Tetrachloro-cis,cis-muconate (R09134, EC 1.13.11.1). Catalysed by catechol 1,2-dioxygenase: KPNIH10_14060.
- 2,3,5-Trichlorodienelactone => 2,3,5-Trichloromaleylacetate. 2,3,5-Trichlorodienelactone + H2O <=> 2,3,5-Trichloromaleylacetate (R09136, EC 3.1.1.45). Catalysed by carboxymethylenebutenolidase: KPNIH10_00915.

Name of this pathway: Chlorocyclohexane and chlorobenzene degradation - Klebsiella pneumoniae subsp. pneumoniae KPNIH10
KEGG pathway kpc00361
Class: Metabolism > Xenobiotics biodegradation and metabolism
